Bile acid metabolism in Escherichia coli KTE176
Subsystem of AGORA2 Escherichia coli KTE176, a genome-scale metabolic model of Escherichia coli KTE176, version 2.01. It holds 6 reactions and 2 genes.

reaction | equation | compartment | EC | gene rule | PMID
7-alpha-hydroxysteroid dehydrogenase | Cholate + NAD+ <=> 3alpha,12alpha-Dihydroxy-7-oxo-5beta-cholanate + H+ + NADH | cytosol | - | - | -
7-alpha hydroxysteroid dehydrogenase, NAD+ dependent, cholate specific, periplasmatic | Cholate [periplasm] + NAD+ [cytosol] <=> 3alpha,12alpha-Dihydroxy-7-oxo-5beta-cholanate [periplasm] + H+ [cytosol] + NADH [cytosol] | several | - | - | -
7-alpha hydroxysteroid dehydrogenase, NAD+ dependent, chenodeoxycholate specific, periplasmatic | chenodeoxycholate [periplasm] + NAD+ [cytosol] <=> 7-Dehydrochenodeoxycholate [periplasm] + H+ [cytosol] + NADH [cytosol] | several | - | - | -
Glycodeoxycholate hydrolysis by bile salt hydrolase (EC 3.5.1.24), periplasmatic | Glycodeoxycholic Acid + H2O => deoxycholic acid + Glycine + H+ | periplasm | - | - | -
rxn03289 | 3alpha,7alpha,12alpha,24-Tetrahydroxy-5beta-cholestanoyl-CoA + NAD+ <=> 3alpha,7alpha,12alpha-trihydroxy-24-oxo-5beta-cholestan-26-oyl-CoA(4-) + H+ + NADH | cytosol | - | WKS_RS03870 or WKS_RS11745 | -
Taurodeoxycholate hydrolysis by bile salt hydrolase (EC 3.5.1.24), periplasmatic | H2O + Taurodeoxycholic acid => deoxycholic acid + Taurine | periplasm | - | - | -